Pathway: Pentose and glucuronate interconversions - Rhizobium sp. SL42
KEGG pathway rhiu00040
Organism: Rhizobium sp. SL42 (Prokaryotes > Bacteria > Alphaproteobacteria > Rhizobium)
The steps and any description are KEGG's general ones. This genome's genes are matched to them by orthology.
Only part of this genome's gene assignments is listed here.
Class: Metabolism > Carbohydrate metabolism

Reactions:
D-Xylulose <=> D-Xylulose 5-phosphate. ATP + D-Xylulose <=> ADP + D-Xylulose 5-phosphate (R01639, EC 2.7.1.17). Catalysed by xylulokinase: xylB (IM739_17945).
L-Xylulose <=> L-Lyxose (R01906, EC 5.3.1.-). Catalysed by L-rhamnose isomerase / sugar isomerase: rhaI (IM739_00285).
